Carbon fixation in photosynthetic organisms in Asaia bogorensis NBRC 16594
Subsystem of KBase model GCF_001547995.1, a genome-scale metabolic model of Asaia bogorensis NBRC 16594. It holds 3 reactions and 4 genes.
The model file names no subsystems; reactions are grouped by the subsystem or pathway that their identifiers have in BiGG, VMH, KEGG or MetaCyc, so a group may be only a fragment of its pathway.

reaction | equation | compartment | EC | gene rule | PMID
Sedoheptulose 1,7-bisphosphate D-glyceraldehyde-3-phosphate-lyase | Sedoheptulose 1,7-bisphosphate ⇌ Glycerone-phosphate + D-Erythrose4-phosphate | cytosol | 4.1.2.-, 4.1.2.13 | fbaA [Asbog_RS13790] or Asbog_RS11070 | -
D-Fructose 6-phosphate:D-glyceraldehyde-3-phosphate glycolaldehyde transferase | D-fructose-6-phosphate + Glyceraldehyde3-phosphate ⇌ D-Xylulose5-phosphate + D-Erythrose4-phosphate | cytosol | 2.2.1.1 | tkt [Asbog_RS09555] and tkt [Asbog_RS01595] | -
D-fructose-6-phosphate D-erythrose-4-phosphate-lyase (adding phosphate; acetyl-phosphate-forming) | Phosphate + D-fructose-6-phosphate → H2O + Acetylphosphate + D-Erythrose4-phosphate | cytosol | 4.1.2.22 | Asbog_RS06355 | -

Genes: fbaA, Asbog_RS11070, Asbog_RS06355, tkt